# Ether lipid metabolism - Pseudomonas aeruginosa PAO1
KEGG pathway pae00565
Organism: Pseudomonas aeruginosa PAO1 (Prokaryotes > Bacteria > other Gammaproteobacteria > Pseudomonas)
Projected from a reference pathway through KEGG orthologs, so not all of it need apply to this organism.
Class: Metabolism > Lipid metabolism

## Reactions
  O-1-Alk-1-enyl-2-acyl-sn-glycero-3-phosphoethanolamine => 1-Alkenyl-2-acylglycerol. O-1-Alk-1-enyl-2-acyl-sn-glycero-3-phosphoethanolamine + H2O <=> 1-Alkenyl-2-acylglycerol + Ethanolamine phosphate (R07381, EC 3.1.4.3). Catalysed by phospholipase C: plcH (PA0844).
  Acylglycerone phosphate => O-Alkylglycerone phosphate. Acylglycerone phosphate + Long-chain alcohol <=> O-Alkylglycerone phosphate + Long-chain acid anion (R04311, EC 2.5.1.26). Catalysed by alkyldihydroxyacetonephosphate synthase: PA3026.
